Generated by homology with MetaCyc database (JunGeng/Microbiota-D3): gluconeogenesis III
Organism: Haemophilus parainfluenzae ATCC 33392
9 reactions and 10 genes.

reaction | equation | compartment | EC | gene rule | PMID
2,3-bisphosphoglycerate-dependent phosphoglycerate mutase | 2-phospho-D-glycerate ⇌ 3-phospho-D-glycerate | system | 5.4.2.11 | I6H57_RS08630 | -
phosphoglycerate kinase;3-phosphoglycerate kinase | ATP + 3-phospho-D-glycerate ⇌ ADP + 3-phospho-D-glyceroyl-phosphate | system | 2.7.2.3 | pgk | -
glyceraldehyde-3-phosphate dehydrogenase;NAD-dependent glyceraldehyde-3-phosphate dehydrogenase;NAD+-dependent glyceraldehyde-3-phosphate dehydrogenase;glyceraldehyde 3-phosphate dehydrogenase | D-glyceraldehyde 3-phosphate + NAD+ + phosphate ⇌ 3-phospho-D-glyceroyl-phosphate + NADH + H+ | system | 1.2.1.12 | gap | -
fructose-1,6-bisphosphatase;fructose 1,6-bisphosphatase;fructose-1,6-biphosphate phosphatase | beta-D-fructose 1,6-bisphosphate + H2O → beta-D-fructofuranose 6-phosphate + phosphate | system | 3.1.3.11 | fbp or glpX | -
phosphohexose isomerase;phosphoglucose isomerase;glucose-6-phosphate isomerase;Glucose-6-phosphate isomerase;glucose 6-phosphate isomerase | D-glucose-6-phosphate ⇌ beta-D-fructofuranose 6-phosphate | system | 5.3.1.9 | pgi | -
fructose-bisphosphate aldolase;fructose-1,6-bisphosphate aldolase;D-fructose-1,6-bisphosphate D-glyceraldehyde-3-phosphate-lyase (glycerone-phosphate-forming);fructose bisphosphate aldolase;D-fructose 1,6-bisphosphate aldolase | beta-D-fructose 1,6-bisphosphate ⇌ glycerone phosphate + D-glyceraldehyde 3-phosphate | system | 4.1.2.13 | fbaA | -
triose phosphate isomerase;D-glyceraldehyde-3-phosphate aldose-ketose-isomerase;triosephosphate isomerase;triose-phosphate isomerase | D-glyceraldehyde 3-phosphate ⇌ glycerone phosphate | system | 5.3.1.1 | tpiA | -
enolase;phosphoglycerate enolase;phosphopyruvate hydratase | 2-phospho-D-glycerate ⇌ phosphoenolpyruvate + H2O | system | 4.2.1.11 | eno | -
malate dehydrogenase;malate dehydrogenase (NAD-linked);malate dehydrogenase (NAD) | (S)-malate + NAD+ ⇌ NADH + oxaloacetate + H+ | system | 1.1.1.37 | mdh | -

Genes: I6H57_RS08630, gap, fbp, glpX, fbaA, eno, tpiA, pgk, pgi, mdh